One subsystem of ZS_bin_24_pep (JianfengLiu1/Biohydrogen_GEMs_iMeta), a genome-scale metabolic model of an organism or community that the file does not name: 4 reactions and 2 genes.
The model file names no subsystems; reactions are grouped by the subsystem or pathway that their identifiers have in BiGG, VMH, KEGG or MetaCyc, so a group may be only a fragment of its pathway.

1. Galactose-6-phosphate isomerase
   D-Galactose 6-phosphate ⇌ D-Tagatose 6-phosphate  (cytosol)
   Genes: ZS_bin_24_GM000685

2. CT6PT
   CTP + D-Tagatose 6-phosphate → CDP + H+ + D-Tagatose 1,6-biphosphate  (cytosol)
   Genes: ZS_bin_24_GM000278

3. UT6PT
   D-Tagatose 6-phosphate + UTP → H+ + D-Tagatose 1,6-biphosphate + UDP  (cytosol)
   Genes: ZS_bin_24_GM000278

4. Galactose 1 phosphate uridylyltransferase, EC 2.7.7.10, 2.7.7.64
   Alpha-D-Galactose 1-phosphate + H+ + UTP ⇌ Diphosphate + UDPgalactose  (cytosol)

Subsystem: Galactose metabolism